One subsystem of KBase model GCF_000317695.1, a genome-scale metabolic model of Anabaena cylindrica PCC 7122: 16 reactions and 22 genes.
The model file names no subsystems; reactions are grouped by the subsystem or pathway that their identifiers have in BiGG, VMH, KEGG or MetaCyc, so a group may be only a fragment of its pathway.

- H2O + O2 + L-Aspartate -> NH3 + H2O2 + Oxaloacetate in the cytosol. L-Aspartic acid:oxygen oxidoreductase (deaminating) (EC 1.4.3.16, 1.4.3.2), encoded by ANACY_RS24055. KEGG R00357.
- 2-Oxoglutarate + L-Aspartate <-> L-Glutamate + Oxaloacetate in the cytosol. L-Aspartate:2-oxoglutarate aminotransferase (EC 2.6.1.1), encoded by ANACY_RS14385 and ANACY_RS07655 and ANACY_RS11680. KEGG R00355.
- L-Glutamine + D-fructose-6-phosphate <-> L-Glutamate + D-Glucosamine phosphate in the cytosol. L-glutamine:D-fructose-6-phosphate isomerase (deaminating) (EC 2.6.1.16), encoded by ANACY_RS15840. KEGG R00768.
- 2 H2O + NAD + 1-Pyrroline-5-carboxylate <-> NADH + L-Glutamate + H+ in the cytosol. (S)-1-pyrroline-5-carboxylate:NAD+ oxidoreductase (EC 1.5.1.12), encoded by ANACY_RS09560. KEGG R00707.
- H2O + NAD + L-Glutamate <-> NADH + NH3 + 2-Oxoglutarate + H+ in the cytosol. L-Glutamate:NAD+ oxidoreductase (deaminating) (EC 1.4.1.2, 1.4.1.3, 1.4.1.4), encoded by ANACY_RS23235. KEGG R00243.
- H2O + NADP + L-Glutamate <-> NADPH + NH3 + 2-Oxoglutarate + H+ in the cytosol. L-Glutamate:NADP+ oxidoreductase (deaminating) (EC 1.4.1.3, 1.4.1.4), encoded by ANACY_RS23235. KEGG R00248.
- NADP + 2 L-Glutamate <-> NADPH + 2-Oxoglutarate + L-Glutamine + H+ in the cytosol. L-Glutamate:NADP+ oxidoreductase (transaminating) (EC 1.4.1.13), encoded by ANACY_RS16225. KEGG R00114.
- H2O + ATP + L-Aspartate + L-Glutamine -> PPi + AMP + L-Glutamate + 2 H+ + L-Asparagine in the cytosol. L-aspartate:L-glutamine amido-ligase (AMP-forming) (EC 6.3.5.4), encoded by ANACY_RS09380 and ANACY_RS09400. KEGG R00578.
- ATP + NH3 + L-Glutamate -> ADP + Phosphate + L-Glutamine + H+ in the cytosol. L-Glutamate:ammonia ligase (ADP-forming) (EC 6.3.1.2), encoded by ANACY_RS01495. KEGG R00253.
- H2O + L-Glutamine -> NH3 + L-Glutamate in the cytosol. L-Glutamine amidohydrolase (EC 3.5.1.2, 3.5.1.38, 6.3.5.4), encoded by (ANACY_RS00785 and ANACY_RS21580) or ANACY_RS08245. KEGG R00256.
- L-Alanine + Glyoxalate <-> Pyruvate + Glycine in the cytosol. L-Alanine:glyoxylate aminotransferase (EC 2.6.1.44), encoded by ANACY_RS22490. KEGG R00369.
- H2O + NAD + L-Alanine <-> NADH + NH3 + Pyruvate + H+ in the cytosol. L-Alanine:NAD+ oxidoreductase (deaminating) (EC 1.4.1.1), encoded by ANACY_RS24990. KEGG R00396.
- H2O + NAD + 4-Oxobutanoate -> NADH + Succinate + 2 H+ in the cytosol. Succinate-semialdehyde:NAD+ oxidoreductase (EC 1.2.1.16, 1.2.1.24), encoded by ANACY_RS17800. KEGG R00713.
- ATP + L-Aspartate + Citrulline <-> PPi + AMP + 2 H+ + L-Argininosuccinate in the cytosol. L-Citrulline:L-aspartate ligase (AMP-forming) (EC 6.3.4.5), encoded by ANACY_RS18820. KEGG R01954.
- L-Argininosuccinate <-> L-Arginine + Fumarate in the cytosol. 2-(Nomega-L-arginino)succinate arginine-lyase (fumarate-forming) (EC 4.3.2.1), encoded by ANACY_RS12585 and ANACY_RS12475 and ANACY_RS13090. KEGG R01086.
- L-Aspartate <-> NH3 + Fumarate in the cytosol. L-Aspartate ammonia-lyase (EC 3.5.1.38, 4.3.1.1), encoded by ANACY_RS02355. KEGG R00490.

Genes: ANACY_RS24055, ANACY_RS09380, ANACY_RS09400, ANACY_RS12585, ANACY_RS12475, ANACY_RS13090, ANACY_RS22490, ANACY_RS15840, ANACY_RS09560, ANACY_RS23235, ANACY_RS17800, ANACY_RS01495, ANACY_RS00785, ANACY_RS21580, ANACY_RS08245, ANACY_RS24990, ANACY_RS14385, ANACY_RS07655, ANACY_RS11680, ANACY_RS18820, ANACY_RS16225, ANACY_RS02355

Subsystem: Alanine, aspartate and glutamate metabolism